Reactions with no subsystem in Proteus mirabilis (strain HI4320) (part 6 of 6)
Subsystem of Path2Models BMID000000141829, a genome-scale metabolic model of Proteus mirabilis (strain HI4320). It holds 778 reactions and 582 genes.

659. MNXR62348_i, EC 3.4.16.4
   a peptidoglycan dimer (meso-diaminopimelate containing) + 2 H2O <-> a peptidoglycan with D,D cross-links (meso-diaminopimelate containing) + 2 D-alanine zwitterion + Undecaprenyl diphosphate  (intracellular)
   Genes: MetaCyc_GJIW_1574_MONOMER or MetaCyc_GJIW_3490_MONOMER or MetaCyc_GJIW_429_MONOMER or MetaCyc_GJIW_683_MONOMER

660. MNXR62278_i, EC 3.4.16.4
   H(+) + a peptidoglycan with D,D cross-link (S. aureus) + 4 D-alanine zwitterion + Undecaprenyl diphosphate <-> 2 a peptidoglycan dimer (S. aureus) + 3 H2O  (intracellular)
   Genes: MetaCyc_GJIW_1574_MONOMER or MetaCyc_GJIW_3490_MONOMER or MetaCyc_GJIW_429_MONOMER or MetaCyc_GJIW_683_MONOMER

661. MNXR62347_i, EC 2.4.1.129
   H(+) + a peptidoglycan dimer (S. aureus) + Undecaprenyl diphosphate <-> 2 undecaprenyldiphospho-N-acetyl-(N-acetylglucosaminyl)muramoyl-L-alanyl-D-isoglutaminyl-(glycyl)5-L-lysyl-D-alanyl-D-alanine  (intracellular)
   Genes: MetaCyc_GJIW_2112_MONOMER

662. MNXR19851_i, EC 3.4.16.4
   D-alanine zwitterion + a N-acetylglucosamine--N-acetylmuramyl-(tetrapeptide) pyrophosphoryl-undecaprenol <-> a lipid II + H2O  (intracellular)
   Genes: MetaCyc_GJIW_1574_MONOMER or MetaCyc_GJIW_3490_MONOMER or MetaCyc_GJIW_429_MONOMER or MetaCyc_GJIW_683_MONOMER

663. UDP-N-acetylmuramoyl-L-alanyl-D-glutamyl-6-carboxy-L-lysyl-D-alanyl-D-alanine carboxypeptidase (MNXR60968_i), EC 3.4.17.8
   D-alanine zwitterion + UDP-N-acetylmuramoyl-L-alanyl-D-glutamyl-meso-2,6-diaminoheptanedioate-D-alanine(4-) <-> UDP-N-acetylmuramoyl-L-alanyl-D-glutamyl-6-carboxy-L-lysyl-D-alanyl-D-alanine + H2O  (intracellular)
   Genes: MetaCyc_GJIW_1574_MONOMER or MetaCyc_GJIW_3490_MONOMER
   KEGG R08850

664. MNXR35070_i, EC 3.4.17.14
   D-alanine zwitterion + UDP-N-acetylmuramoyl-L-alanyl-γ-D-glutamyl-L-lysyl-D-alanine <-> UDP-N-acetylmuramoyl-L-alanyl-gamma-D-glutamyl-L-lysyl-D-alanyl-D-alanine(3-) + H2O  (intracellular)
   Genes: MetaCyc_GJIW_1574_MONOMER or MetaCyc_GJIW_3490_MONOMER

665. MNXR26369_i, EC 6.3.2.10
   H(+) + UDP-N-acetylmuramoyl-L-alanyl-gamma-D-glutamyl-L-lysyl-D-alanyl-D-alanine(3-) + ADP + phosphate <-> ATP + D-alanyl-D-alanine + UDP-N-acetylmuramoyl-L-alanyl-D-gamma-glutamyl-L-lysine(3-)  (intracellular)
   Genes: MetaCyc_GJIW_2110_MONOMER

666. MNXR61525_i, EC 2.4.1.129
   undecaprenyldiphosphonato-N-acetyl-(N-acetylglucosaminyl)muramoyl-L-alanyl-gamma-D-glutamyl-L-lysyl-D-alanyl-D-alanine + peptidoglycan <-> peptidoglycan + Undecaprenyl diphosphate  (intracellular)
   Genes: MetaCyc_GJIW_3079_MONOMER or MetaCyc_GJIW_2112_MONOMER

667. MNXR63920_i, EC 2.4.1.129
   H(+) + a peptidoglycan dimer (meso-diaminopimelate containing) + Undecaprenyl diphosphate <-> 2 N-acetylmuramoyl-L-alanyl-D-glutamyl-meso-2,6-diaminopimelyl-D-alanyl-D-alanine-diphosphoundecaprenyl-N-acetylglucosamine  (intracellular)
   Genes: MetaCyc_GJIW_3768_MONOMER or MetaCyc_GJIW_2112_MONOMER

668. MNXR62355_i, EC 2.4.1.129
   H(+) + a peptidoglycan dimer (tetrapeptide) + Undecaprenyl diphosphate <-> 2 N-acetylmuramoyl-L-alanyl-D-isoglutaminyl-N-(β-D-asparaginyl)-L-lysyl-D-alanine-diphosphoundecaprenyl-N-acetylglucosamine  (intracellular)
   Genes: MetaCyc_GJIW_2112_MONOMER

669. MNXR63873_i, EC 2.7.7.-
   single-stranded DNA <-> a short RNA Segment  (intracellular)
   Genes: MetaCyc_GJIW_2419_MONOMER or MetaCyc_GJIW_2606_MONOMER

670. MNXR20037_i, EC 5.3.3.14
   a cis-Δ3-decenoyl-[acp] <-> a trans-Δ2-decenoyl-[acp]  (intracellular)

671. MNXR2316_i, EC 6.3.3.2
   (6R)-5,10-methenyltetrahydrofolate + ADP + phosphate <-> (6S)-5-formyltetrahydrofolate(2-) + ATP  (intracellular)
   Genes: MetaCyc_GJIW_2065_MONOMER

672. MNXR62415_i, EC 3.2.1.52
   H2O + an N-acetyl-D-galactosalaminyl-[glycoprotein] <-> Polysaccharide + N-acetyl-beta-D-galactosamine  (intracellular)
   Genes: MetaCyc_GJIW_886_MONOMER

673. MNXR62645_i, EC 3.2.1.52
   H2O + beta-D-GlcpNAc-(1->4)-beta-D-GlcpNAc-(1->4)-beta-D-GlcpNAc <-> N-acetyl-D-glucosamine + N,N'-diacetylchitobiose  (intracellular)
   Genes: MetaCyc_GJIW_886_MONOMER

674. MNXR61712_i, EC 3.2.1.52
   an N-acetyl-β-D-hexosaminide + H2O <-> an N-acetyl-β-D-hexosamine + A  (intracellular)
   Genes: MetaCyc_GJIW_886_MONOMER

675. MNXR63865_i, EC 3.4.23.51
   a C terminal 32 aminoacid peptide + a large subunit of hydrogenase 3 <-> a precursor of large subunit of hydrogenase 3 + H2O  (intracellular)
   Genes: MetaCyc_GJIW_2569_MONOMER

676. MNXR20567_i, EC 2.7.1.59
   H(+) + N-acetyl-D-glucosamine 6-phosphate + ADP <-> N-acetyl-beta-D-glucosamine + ATP  (intracellular)
   Genes: MetaCyc_GJIW_3154_MONOMER

677. MNXR63890_i, EC 3.2.1.52
   N-acetyl-beta-D-glucosamine + 1,6-anhydro-N-acetyl-beta-muramate <-> N-acetyl-β-D-glucosamine(anhydrous)-N-acetylmuramate + H2O  (intracellular)
   Genes: MetaCyc_GJIW_886_MONOMER

678. MNXR24228_i, EC 3.5.1.28
   GlcNAc-1,6-anhMurNAc-L-Ala-γ-D-Glu-DAP-D-Ala + H2O <-> N-acetyl-β-D-glucosamine(anhydrous)-N-acetylmuramate + L-alanyl-gamma-D-glutamyl-meso-diaminopimelate-D-alanine  (intracellular)
   Genes: MetaCyc_GJIW_1618_MONOMER or MetaCyc_GJIW_2085_MONOMER or MetaCyc_GJIW_2352_MONOMER or MetaCyc_GJIW_3444_MONOMER

679. MNXR61929_i, EC 4.1.99.3
   cyclobutadipyrimidine <-> DNA-Adjacent-Pyrimidines  (intracellular)
   Genes: MetaCyc_GJIW_3286_MONOMER

680. MNXR20373_i, EC 2.7.1.6
   H(+) + alpha-D-galactose 1-phosphate(2-) + ADP <-> ATP + alpha-D-galactose  (intracellular)
   Genes: MetaCyc_GJIW_1985_MONOMER

681. MNXR8754_i, EC 5.1.3.3, 5.1.3.-
   beta-D-galactose <-> alpha-D-galactose  (intracellular)
   Genes: MetaCyc_GJIW_1517_MONOMER or MetaCyc_GJIW_1984_MONOMER

682. RXN-14006
   S-methyl-5-thio-D-ribulose 1-phosphate(2-) <-> 1-methylthio-xylulose 5-phosphate: C6H11O7PS  (intracellular)

683. MNXR24217_i, EC 3.2.1.-
   a peptidoglycan polymer <-> a peptidoglycan polymer with GlcNAc end + a peptidoglycan polymer with 1,6-anhydromuropeptide end  (intracellular)
   Genes: MetaCyc_GJIW_223_MONOMER or MetaCyc_GJIW_2348_MONOMER or MetaCyc_GJIW_3802_MONOMER

684. MNXR24206_i, EC 2.7.7.-
   an insertion sequence element IS30 <-> an insertion sequence IS30 with integrated transposon  (intracellular)
   Genes: MetaCyc_GJIW_318_MONOMER or MetaCyc_GJIW_772_MONOMER or MetaCyc_GJIW_773_MONOMER or MetaCyc_GJIW_1015_MONOMER or MetaCyc_GJIW_2216_MONOMER or MetaCyc_GJIW_2217_MONOMER or MetaCyc_GJIW_2385_MONOMER or MetaCyc_GJIW_2386_MONOMER or MetaCyc_GJIW_2552_MONOMER or MetaCyc_GJIW_2553_MONOMER or MetaCyc_GJIW_2664_MONOMER or MetaCyc_GJIW_2676_MONOMER or MetaCyc_GJIW_3045_MONOMER or MetaCyc_GJIW_3046_MONOMER or MetaCyc_GJIW_3091_MONOMER or MetaCyc_GJIW_3092_MONOMER or MetaCyc_GJIW_3100_MONOMER or MetaCyc_GJIW_3133_MONOMER or MetaCyc_GJIW_3134_MONOMER or MetaCyc_GJIW_3198_MONOMER or MetaCyc_GJIW_3382_MONOMER or MetaCyc_GJIW_3383_MONOMER or MetaCyc_GJIW_3463_MONOMER or MetaCyc_GJIW_3464_MONOMER or MetaCyc_GJIW_3592_MONOMER or MetaCyc_GJIW_3628_MONOMER or MetaCyc_GJIW_3629_MONOMER or MetaCyc_GJIW_3799_MONOMER or MetaCyc_GJIW_3800_MONOMER

685. MNXR19648_i, EC 3.1.21.2
   an AP(apurinic or apyrimidinic) site created by glycosylic bond cleavage <-> AP site removed from DNA  (intracellular)
   Genes: MetaCyc_GJIW_850_MONOMER

686. MNXR20028_i, EC 4.2.99.18
   a 3'-terminal unsaturated sugar + a 5'-phosphopolynucleotide <-> a DNA containing abasic site  (intracellular)
   Genes: MetaCyc_GJIW_1318_MONOMER or MetaCyc_GJIW_3221_MONOMER

687. MNXR24138_i, EC 4.2.99.18
   a DNA containing a apyrimidinic site <-> a damaged DNA pyrimidine  (intracellular)
   Genes: MetaCyc_GJIW_1318_MONOMER or MetaCyc_GJIW_3221_MONOMER

688. ATP:1,6-anhydro-N-acetylmuramate 6-phosphotransferase (MNXR726_i), EC 2.7.1.170
   H2O + 1,6-anhydro-N-acetyl-beta-muramate + ATP <-> H(+) + N-acetyl-beta-muramate 6-phosphate + ADP  (intracellular)
   Genes: MetaCyc_GJIW_1397_MONOMER
   KEGG R09640

689. MNXR61838_i, EC 5.99.1.3
   ATP + double-stranded DNA <-> a negatively supercoiled DNA + ADP + phosphate  (intracellular)
   Genes: MetaCyc_GJIW_1760_MONOMER or MetaCyc_GJIW_3193_MONOMER

690. MNXR20040_i, EC 5.99.1.2
   a negatively supercoiled DNA <-> a relaxed DNA  (intracellular)
   Genes: MetaCyc_GJIW_3834_MONOMER or MetaCyc_GJIW_2391_MONOMER or MetaCyc_GJIW_2392_MONOMER or MetaCyc_GJIW_2679_MONOMER or MetaCyc_GJIW_1342_MONOMER or MetaCyc_GJIW_1508_MONOMER

691. MNXR24134_i
   selenophosphate + tRNA containing 5-methylaminomethyl-2-thiouridylate <-> tRNA containing 5-methylaminomethyl-2-selenouridine + unknown  (intracellular)
   Genes: MetaCyc_GJIW_1270_MONOMER

692. MNXR24194_i, EC 5.99.1.-
   a DNA segment <-> a DNA segment in reverse orientation  (intracellular)
   Genes: MetaCyc_GJIW_371_MONOMER or MetaCyc_GJIW_1229_MONOMER

693. AMINOPARATHION-PHOSPHATASE-RXN
   amino-parathion: C10H16NO3PS + H2O <-> H(+) + diethylthiophosphate + 4-aminophenol  (intracellular)
   Genes: MetaCyc_GJIW_1086_MONOMER

694. MNXR48354_i, EC 5.4.99.12
   a tRNA pseudouridine38-40 <-> a tRNA uridine38-40  (intracellular)
   Genes: MetaCyc_GJIW_2277_MONOMER or MetaCyc_GJIW_2335_MONOMER or MetaCyc_GJIW_2376_MONOMER or MetaCyc_GJIW_3504_MONOMER or MetaCyc_GJIW_1817_MONOMER

695. R03979 (MNXR15511_i), EC 3.1.8.1
   H2O + aryl dialkyl phosphate <-> phenol + dialkyl phosphate  (intracellular)
   Genes: MetaCyc_GJIW_1086_MONOMER
   KEGG R03979

696. MNXR23433_i, EC 3.1.8.1
   H2O + parathion-methyl <-> 2 H(+) + dimethylthiophosphate + 4-nitrophenolate  (intracellular)
   Genes: MetaCyc_GJIW_1086_MONOMER

697. MNXR36979_i, EC 5.1.3.9
   N-acyl-D-glucosamine 6-phosphate <-> an N-acyl-D-mannosamine 6-phosphate  (intracellular)
   Genes: MetaCyc_GJIW_3035_MONOMER

698. MNXR20574_i, EC 2.7.1.60
   H(+) + ADP + an N-acyl-D-mannosamine 6-phosphate <-> ATP + an N-acyl-D-mannosamine  (intracellular)
   Genes: MetaCyc_GJIW_3034_MONOMER

699. 2-Deoxy-D-glucose 6-phosphate phosphohydrolase (MNXR33149_i), EC 3.1.3.68
   H2O + 2-deoxy-D-glucose 6-phosphate <-> phosphate + 2-deoxy-D-glucose  (intracellular)
   Genes: MetaCyc_GJIW_1034_MONOMER
   KEGG R02587

700. MNXR37688_i, EC 6.2.1.26
   ADP + phosphate + 4-(2'-carboxyphenyl)-4-oxobutyryl-CoA <-> CoA + 2-succinatobenzoate + ATP  (intracellular)
   Genes: MetaCyc_GJIW_1769_MONOMER

701. MNXR22022_i, EC 3.1.1.1
   H2O + benzyl-6-hydroxy-2-cyclohexene-on-oyl <-> H(+) + benzyl alcohol + 6-hydroxy-2-cyclohexen-one-carboxylate  (intracellular)
   Genes: MetaCyc_GJIW_2981_MONOMER

702. MNXR22021_i, EC 3.1.1.1
   H2O + salicyl-6-hydroxy-2-cyclohexene-on-oyl <-> H(+) + salicyl alcohol + 6-hydroxy-2-cyclohexen-one-carboxylate  (intracellular)
   Genes: MetaCyc_GJIW_2981_MONOMER

703. MNXR56026_i, EC 6.3.2.-
   H(+) + UDP-N-acetylmuramoyl-L-alanyl-D-gamma-glutamyl-meso-2,6-diaminoheptanedioate(4-) + ADP + phosphate <-> ATP + UDP-N-acetyl-alpha-D-muramate + L-Ala-D-Glu-meso-A2pm  (intracellular)
   Genes: MetaCyc_GJIW_3480_MONOMER

704. Adenosine 3',5'-bisphosphate 3'-phosphohydrolase (MNXR965_i), EC 3.1.3.7
   H2O + adenosine 3',5'-bisphosphate <-> AMP + phosphate  (intracellular)
   Genes: MetaCyc_GJIW_3467_MONOMER
   KEGG R00188

705. MNXR63871_i
   ADP + single-stranded DNA + phosphate <-> a supercoiled duplex DNA + ATP  (intracellular)
   Genes: MetaCyc_GJIW_645_MONOMER or MetaCyc_GJIW_839_MONOMER or MetaCyc_GJIW_2602_MONOMER or MetaCyc_GJIW_2790_MONOMER or MetaCyc_GJIW_2923_MONOMER or MetaCyc_GJIW_3425_MONOMER

706. MNXR61951_i, EC 2.4.1.-
   H(+) + dTDP + alpha-D-FucNAc4-(1->4)-beta-D-ManNAcA-(1->4)-D-GlcNAc-undecaprenyl diphosphate <-> beta-D-ManNAcA-(1->4)-alpha-D-GlcNAc-1-diphospho-ditrans,octacis-undecaprenol + dTDP-4-acetamido-4,6-dideoxy-D-galactose  (intracellular)
   Genes: MetaCyc_GJIW_3401_MONOMER

707. MNXR20792_i
   (S)-4,5-dihydroxypentane-2,3-dione <-> (2S,4S)-2-methyl-2,4-dihydroxydihydrofuran-3-one  (intracellular)

708. MNXR20794_i
   H2O + (2S,4S)-2-methyl-2,4-dihydroxydihydrofuran-3-one <-> (2S,4S)-2-methyl-2,3,3,4-tetrahydroxytetrahydrofuran  (intracellular)

709. MNXR63002_i
   2-Hydroxy-2,4-pentadienoate <-> (3Z)-2-oxopent-3-enoate  (intracellular)

710. MNXR24216_i, EC 3.2.2.20
   3-methyladenine + a DNA containing a purinic site <-> a DNA with alkylated adenine + H2O  (intracellular)
   Genes: MetaCyc_GJIW_2910_MONOMER

711. MNXR9194_i, EC 5.4.99.29
   a 23S rRNA pseudouridine746 <-> a 23S rRNA uridine746  (intracellular)
   Genes: MetaCyc_GJIW_394_MONOMER

712. MNXR63109_i
   H2O + a lipopolysaccharide <-> O-polysaccharide + lipid A-core  (intracellular)
   Genes: MetaCyc_GJIW_3220_MONOMER

713. MNXR37961_i, EC 2.4.-.-
   H(+) + ADP + lipid A-core <-> ADP-L-glycero-beta-D-manno-heptose + galactosyl-(glucosyl)3-(heptosyl)3-Kdo2-lipid A-bisphosphate  (intracellular)

714. MNXR63881_i, EC 2.4.1.58
   H(+) + UDP + galactosyl-(glucosyl)3-(heptosyl)3-Kdo2-lipid A-bisphosphate <-> UDP-D-glucose(2-) + galactosyl-(glucosyl)2-(heptosyl)3-Kdo2-lipid A-bisphosphate  (intracellular)

715. MNXR63880_i, EC 2.4.1.73
   H(+) + UDP + galactosyl-(glucosyl)2-(heptosyl)3-Kdo2-lipid A-bisphosphate <-> UDP-D-glucose(2-) + galactosyl-glucosyl-(heptosyl)3-Kdo2-lipid A-bisphosphate  (intracellular)

716. MNXR63879_i, EC 2.4.1.44
   H(+) + UDP + galactosyl-glucosyl-(heptosyl)3-Kdo2-lipid A-bisphosphate <-> UDP-alpha-D-galactose + glucosyl-(heptosyl)3-Kdo2-lipid A-bisphosphate  (intracellular)

717. MNXR37957_i, EC 2.7.1.-
   H(+) + ADP + glucosyl-(heptosyl)3-Kdo2-lipid A-bisphosphate <-> ATP + glucosyl-(heptosyl)3-Kdo2-lipid A-phosphate  (intracellular)

718. MNXR37956_i, EC 2.4.-.-
   H(+) + ADP + glucosyl-(heptosyl)3-Kdo2-lipid A-phosphate <-> ADP-L-glycero-beta-D-manno-heptose + glucosyl-(heptosyl)2-Kdo2-lipid A-phosphate  (intracellular)
   Genes: MetaCyc_GJIW_3225_MONOMER

719. MNXR37955_i, EC 2.7.1.-
   H(+) + ADP + glucosyl-(heptosyl)2-Kdo2-lipid A-phosphate <-> ATP + glucosyl-(heptosyl)2-Kdo2-lipid A  (intracellular)

720. MNXR63878_i, EC 2.4.1.-
   H(+) + UDP + glucosyl-(heptosyl)2-Kdo2-lipid A <-> UDP-D-glucose(2-) + (heptosyl)2-Kdo2-lipid A  (intracellular)

721. MNXR37951_i, EC 2.-.-.-
   H(+) + ADP + (heptosyl)2-Kdo2-lipid A <-> ADP-L-glycero-beta-D-manno-heptose + heptosyl-Kdo2-lipid A  (intracellular)
   Genes: MetaCyc_GJIW_3231_MONOMER or MetaCyc_GJIW_3232_MONOMER

722. MNXR37953_i, EC 2.4.-.-
   2 H(+) + ADP-L-glycero-beta-D-manno-heptose + Kdo2-lipid A(6-) <-> ADP + heptosyl-Kdo2-lipid A  (intracellular)
   Genes: MetaCyc_GJIW_3231_MONOMER

723. MNXR61899_i, EC 2.4.1.12
   cellulose + UDP <-> cellulose + UDP-D-glucose(2-)  (intracellular)
   Genes: MetaCyc_GJIW_2136_MONOMER or MetaCyc_GJIW_2137_MONOMER or MetaCyc_GJIW_3157_MONOMER or MetaCyc_GJIW_2135_MONOMER or MetaCyc_GJIW_3156_MONOMER

724. MNXR61898_i, EC 2.4.1.29
   GDP(2-) + a 1,4-β-D-glucan <-> cellulose + GDP-D-glucose  (intracellular)
   Genes: MetaCyc_GJIW_2137_MONOMER

725. MNXR49662_i, EC 3.2.1.4
   cellodextrin <-> cellulose + H2O  (intracellular)
   Genes: MetaCyc_GJIW_3162_MONOMER

726. MNXR63909_i
   colanic acid + lipid A-core <-> MLPS + H2O  (intracellular)
   Genes: MetaCyc_GJIW_3220_MONOMER

727. D-glycero-beta-D-manno-heptose-7-phosphate aldose-ketose-isomerase (MNXR19002_i), EC 5.3.1.28
   sedoheptulose 7-phosphate(2-) <-> D-glycero-D-manno-heptose 7-phosphate  (intracellular)
   Genes: MetaCyc_GJIW_346_MONOMER
   KEGG R09768

728. MNXR58824_i, EC 2.7.1.167
   H(+) + D-glycero-beta-D-manno-heptose 1,7-bisphosphate + ADP <-> D-glycero-D-manno-heptose 7-phosphate + ATP  (intracellular)
   Genes: MetaCyc_GJIW_2406_MONOMER

729. MNXR20632_i, EC 2.7.11.5
   a phosphorylated isocitrate dehydrogenase + ADP <-> an isocitrate dehydrogenase + ATP  (intracellular)
   Genes: MetaCyc_GJIW_2811_MONOMER

730. MNXR9193_i, EC 5.4.99.28
   a tRNA pseudouridine32 <-> a tRNA uridine32  (intracellular)
   Genes: MetaCyc_GJIW_903_MONOMER or MetaCyc_GJIW_2335_MONOMER or MetaCyc_GJIW_2929_MONOMER or MetaCyc_GJIW_3042_MONOMER

731. MNXR19906_i, EC 3.4.21.88
   cleaved repressor LexA <-> repressor LexA  (intracellular)
   Genes: MetaCyc_GJIW_2798_MONOMER

732. MNXR9197_i, EC 5.4.99.20
   a 23S rRNA pseudouridine2457 <-> a 23S rRNA uridine2457  (intracellular)
   Genes: MetaCyc_GJIW_394_MONOMER or MetaCyc_GJIW_903_MONOMER or MetaCyc_GJIW_2929_MONOMER or MetaCyc_GJIW_3042_MONOMER

733. MNXR9199_i, EC 5.4.99.22
   a pseudouridine2605 in 23S rRNA <-> a 23S rRNA uridine2605  (intracellular)
   Genes: MetaCyc_GJIW_394_MONOMER or MetaCyc_GJIW_903_MONOMER or MetaCyc_GJIW_2929_MONOMER or MetaCyc_GJIW_3042_MONOMER

734. MNXR21745_i, EC 5.4.99.24
   a 23S rRNA pseudouridine955/2504/2580 <-> a 23S rRNA uridine955/2504/2580  (intracellular)
   Genes: MetaCyc_GJIW_394_MONOMER or MetaCyc_GJIW_866_MONOMER or MetaCyc_GJIW_903_MONOMER or MetaCyc_GJIW_2929_MONOMER or MetaCyc_GJIW_3042_MONOMER

735. MNXR21736_i, EC 1.11.1.19
   4 H(+) + phthalate(2-) + 2,2'-disulfonyl azobenzene + 3-[(4-amino-6-chloro-1,3,5-triazin-2-yl)amino]benzenesulfonate <-> Reactive Blue 5 + hydrogen peroxide  (intracellular)
   Genes: MetaCyc_GJIW_173_MONOMER

736. MNXR9198_i, EC 5.4.99.21
   a 23S rRNA pseudouridine2604 <-> a uridine2604 in 23S rRNA  (intracellular)
   Genes: MetaCyc_GJIW_394_MONOMER or MetaCyc_GJIW_903_MONOMER or MetaCyc_GJIW_2929_MONOMER or MetaCyc_GJIW_3042_MONOMER

737. MNXR21744_i, EC 5.4.99.23
   a 23S rRNA pseudouridine1911/1915/1917 <-> a 23S rRNA uridine1911/1915/1917  (intracellular)
   Genes: MetaCyc_GJIW_394_MONOMER or MetaCyc_GJIW_903_MONOMER or MetaCyc_GJIW_2929_MONOMER or MetaCyc_GJIW_3042_MONOMER

738. MNXR63918_i, EC 3.1.2.-
   H2O + 3-trans,5-cis-tetradecadienoyl-CoA <-> H(+) + CoA + 3-trans,5-cis-tetradecadienoate  (intracellular)
   Genes: MetaCyc_GJIW_128_MONOMER

739. MNXR61653_i, EC 3.1.26.11
   H2O + a tRNA precursor <-> mature tRNA + a single-stranded oligoribonucleotide  (intracellular)
   Genes: MetaCyc_GJIW_252_MONOMER

740. MNXR56429_i, EC 3.1.3.3
   H(+) + serine zwitterion + phosphate <-> H(+) + O-phosphonatooxyserine(2-) + H2O  (intracellular)
   Genes: MetaCyc_GJIW_2431_MONOMER or MetaCyc_GJIW_2558_MONOMER

741. MNXR61645_i, EC 3.1.21.1
   double-stranded DNA <-> a 5' phosphodinucleotide + a 5'-phosphooligonucleotide  (intracellular)
   Genes: MetaCyc_GJIW_1452_MONOMER or MetaCyc_GJIW_2501_MONOMER

742. MNXR63859_i, EC 3.1.11.5
   double-stranded DNA <-> a 5'-phosphooligonucleotide  (intracellular)
   Genes: MetaCyc_GJIW_2354_MONOMER or MetaCyc_GJIW_2355_MONOMER or MetaCyc_GJIW_2357_MONOMER

743. MNXR55552_i, EC 2.7.6.5
   H(+) + guanosine 3',5'-bis(diphosphate) + AMP <-> ATP + GDP(2-)  (intracellular)
   Genes: MetaCyc_GJIW_216_MONOMER

744. MNXR63988_i, EC 1.17.4.-
   H2O + dGDP + an oxidized NrdH glutaredoxin-like protein <-> GDP(2-) + a reduced NrdH glutaredoxin-like protein  (intracellular)

745. MNXR62119_i, EC 1.17.4.-
   CDP + an oxidized NrdH glutaredoxin-like protein <-> H2O + dCDP + a reduced NrdH glutaredoxin-like protein  (intracellular)

746. MNXR63986_i, EC 1.17.4.-
   UDP + a reduced NrdH glutaredoxin-like protein <-> H2O + dUDP + an oxidized NrdH glutaredoxin-like protein  (intracellular)

747. MNXR63987_i, EC 1.17.4.-
   H2O + dADP + an oxidized NrdH glutaredoxin-like protein <-> ADP + a reduced NrdH glutaredoxin-like protein  (intracellular)

748. MNXR37677_i, EC 2.4.2.1
   purine ribonucleoside + arsenate(2-) <-> ribose-1-arsenate + purine nucleobase  (intracellular)
   Genes: MetaCyc_GJIW_2462_MONOMER

749. RXN-14029
   a purine 2'-deoxyribonucleoside: + phosphate <-> purine nucleobase + 2-deoxy-alpha-D-ribose 1-phosphate(2-)  (intracellular)
   Genes: MetaCyc_GJIW_2462_MONOMER

750. MNXR37237_i, EC 2.4.2.1
   purine ribonucleoside + phosphate <-> alpha-D-ribose 1-phosphate(2-) + purine nucleobase  (intracellular)
   Genes: MetaCyc_GJIW_2462_MONOMER

751. D-arabinose-5-phosphate aldose-ketose-isomerase (MNXR300_i), EC 5.3.1.13
   D-arabinose 5-phosphate <-> D-ribulose 5-phosphate(2-)  (intracellular)
   Genes: MetaCyc_GJIW_3741_MONOMER
   KEGG R01530

752. MNXR62226_i, EC 4.1.2.25
   glycolaldehyde + 2-amino-6-(hydroxymethyl)-7,8-dihydropteridin-4-ol <-> 7,8-dihydromonapterin  (intracellular)
   Genes: MetaCyc_GJIW_2411_MONOMER

753. MNXR63919_i
   3-trans,5-cis-tetradecadienoyl-CoA <-> 2-trans,5-cis-tetradecadienoyl-CoA  (intracellular)

754. MNXR24269_i
   H2O + 2-trans,5-cis-tetradecadienoyl-CoA <-> 3-hydroxy-5-cis-tetradecenoyl-CoA  (intracellular)

755. MNXR49336_i, EC 5.2.1.8
   peptidylproline (ω = 180) <-> peptidylproline (ω = 0)  (intracellular)
   Genes: MetaCyc_GJIW_17_MONOMER or MetaCyc_GJIW_119_MONOMER or MetaCyc_GJIW_2197_MONOMER or MetaCyc_GJIW_2379_MONOMER or MetaCyc_GJIW_2856_MONOMER or MetaCyc_GJIW_2858_MONOMER or MetaCyc_GJIW_2878_MONOMER or MetaCyc_GJIW_3466_MONOMER

756. MNXR62102_i, EC 2.5.1.17
   ATP + cob(I)yrinate a,c-diamide <-> adenosylcob(III)yrinate a,c-diamide + triphosphate(4-)  (intracellular)
   Genes: MetaCyc_GJIW_1346_MONOMER

757. MNXR62124_i
   (S)-4,5-dihydroxypentane-2,3-dione <-> (2R,4S)-2-methyl-2,4-dihydroxydihydrofuran-3-one  (intracellular)

758. MNXR62125_i
   H2O + (2R,4S)-2-methyl-2,4-dihydroxydihydrofuran-3-one <-> (2R,4S)-2-methyltetrahydrofuran-2,3,3,4-tetrol  (intracellular)

759. MNXR62919_i, EC 3.1.3.27
   H2O + phosphatidylglycerophosphate (1-octadecenoyl(9Z), 2-palmitoyl) <-> phosphate + 1-18:1-2-16:0-phosphatidylglycerol  (intracellular)

760. MNXR9192_i, EC 5.4.99.27
   a tRNA pseudouridine13 <-> a tRNA uridine13  (intracellular)
   Genes: MetaCyc_GJIW_2335_MONOMER

761. MNXR9190_i, EC 5.4.99.25
   a tRNA pseudouridine55 <-> a tRNA uridine55  (intracellular)
   Genes: MetaCyc_GJIW_2335_MONOMER

762. MNXR24324_i, EC 3.1.13.1
   AMP + RNase II substrate with no poly-A tail <-> RNase II poly-A substrate mRNA  (intracellular)
   Genes: MetaCyc_GJIW_1402_MONOMER or MetaCyc_GJIW_3723_MONOMER or MetaCyc_GJIW_1319_MONOMER

763. MNXR9191_i, EC 5.4.99.26
   a tRNA pseudouridine65 <-> a tRNA uridine65  (intracellular)
   Genes: MetaCyc_GJIW_2335_MONOMER

764. MNXR32942_i, EC 5.3.1.5
   aldehydo-D-xylose <-> D-xylulose  (intracellular)
   Genes: MetaCyc_GJIW_1281_MONOMER

765. MNXR5372_i, EC 2.7.1.17
   H(+) + D-xylulose 5-phosphate(2-) + ADP <-> ATP + D-xylulose  (intracellular)
   Genes: MetaCyc_GJIW_1280_MONOMER

766. BIOMASS_REACTION
   glycine + L-tyrosine zwitterion + L-aspartate(1-) + L-lysinium(1+) + L-threonine zwitterion + L-isoleucine zwitterion + L-leucine zwitterion + L-valine zwitterion + L-argininium(1+) + L-asparagine zwitterion + glutamate(1-) + L-glutamine zwitterion + L-proline + L-histidine zwitterion + L-alanine zwitterion + L-serine + L-cysteine zwitterion + L-methionine zwitterion + L-phenylalanine + L-tryptophan zwitterion + AMP + GMP(3-) + CMP + UMP(2-) + dAMP + dGMP(2-) + dCMP(2-) + dTMP + glycogen + ATP -> ADP + phosphate + biomass  (biomass)

767. MNXR63593_i, EC 1.11.1.7
   hydrogen peroxide + 2 Betanidin <-> betanidin quinone + 2 H2O + Betanidin  (intracellular)
   Genes: MetaCyc_GJIW_2252_MONOMER

768. MNXR63848_i, EC 3.2.1.26
   H2O + beta-D-fructofuranoside <-> beta-D-fructofuranose + beta-D-fructofuranoside  (intracellular)
   Genes: MetaCyc_GJIW_2227_MONOMER

769. MNXR36972_i, EC 4.2.2.19, 4.2.2.20
   2-acetamido-2-deoxy-3-O-(4-deoxy-alpha-L-threo-hex-4-enopyranosyluronate)-4-O-sulfonato-D-galactopyranose(2-) <-> dermatan sulfate  (intracellular)
   Genes: MetaCyc_GJIW_2164_MONOMER

770. MNXR37431_i, EC 4.2.2.21
   2-acetamido-2-deoxy-3-O-(4-deoxy-alpha-L-threo-hex-4-enopyranosyluronate)-4-O-sulfonato-D-galactopyranose(2-) + dermatan sulfate <-> dermatan sulfate  (intracellular)
   Genes: MetaCyc_GJIW_2164_MONOMER

771. MNXR36973_i, EC 4.2.2.20, 4.2.2.5
   chondroitin 4'-sulfate <-> 2-acetamido-2-deoxy-3-O-(4-deoxy-alpha-L-threo-hex-4-enopyranosyluronate)-4-O-sulfonato-D-galactopyranose(2-)  (intracellular)
   Genes: MetaCyc_GJIW_2164_MONOMER

772. MNXR36974_i, EC 4.2.2.21
   chondroitin 4'-sulfate <-> 2-acetamido-2-deoxy-3-O-(4-deoxy-alpha-L-threo-hex-4-enopyranosyluronate)-4-O-sulfonato-D-galactopyranose(2-) + chondroitin 4'-sulfate  (intracellular)
   Genes: MetaCyc_GJIW_2164_MONOMER

773. MNXR62405_i, EC 4.2.2.20, 4.2.2.5
   chondroitin 6'-sulfate <-> 2-acetamido-2-deoxy-3-O-(4-deoxy-alpha-L-threo-hex-4-enopyranosyluronate)-6-O-sulfonato-D-galactopyranose(2-)  (intracellular)
   Genes: MetaCyc_GJIW_2164_MONOMER

774. MNXR21970_i, EC 3.2.1.180
   H2O + 2-acetamido-2-deoxy-3-O-(4-deoxy-alpha-L-threo-hex-4-enopyranosyluronate)-6-O-sulfonato-D-galactopyranose(2-) <-> N-acetyl-beta-D-galactosamine 6-sulfate + 5-dehydro-4-deoxy-D-glucuronate  (intracellular)

775. MNXR62413_i, EC 4.2.2.21
   chondroitin 6'-sulfate <-> 2-acetamido-2-deoxy-3-O-(4-deoxy-alpha-L-threo-hex-4-enopyranosyluronate)-6-O-sulfonato-D-galactopyranose(2-) + chondroitin 6'-sulfate  (intracellular)
   Genes: MetaCyc_GJIW_2164_MONOMER

776. MNXR19827_i, EC 3.4.11.-, 3.4.11.2, 3.4.21.-
   polypeptide <-> 2 polypeptide  (intracellular)
   Genes: MetaCyc_GJIW_2787_MONOMER or MetaCyc_GJIW_3753_MONOMER or MetaCyc_GJIW_781_MONOMER

777. MNXR20341_i, EC 3.6.1.11
   H2O + long chain polyphosphate <-> long chain polyphosphate + phosphate  (intracellular)
   Genes: MetaCyc_GJIW_1596_MONOMER

778. MNXR20651_i, EC 2.7.4.1
   ATP + long chain polyphosphate <-> long chain polyphosphate + ADP  (intracellular)
   Genes: MetaCyc_GJIW_1595_MONOMER